Faecalibacterium_prausnitzii (ChildrenGutMicrobialGEMs): Methane metabolism
Organism: Faecalibacterium prausnitzii
3 reactions.

reaction | equation | compartment | EC | gene rule | PMID
rxn00786: D-Fructose-1,6-bisphosphate D-glyceraldehyde-3-phosphate-lyase | D-fructose-1,6-bisphosphate ⇌ Glyceraldehyde3-phosphate + Glycerone-phosphate | cytosol | 4.1.2.13 | - | -
rxn00545: ATP:D-fructose-6-phosphate 1-phosphotransferase | ATP + D-fructose-6-phosphate ⇌ ADP + D-fructose-1,6-bisphosphate | cytosol | 2.7.1.11 | - | -
rxn00549: D-Fructose-1,6-bisphosphate 1-phosphohydrolase | H2O + D-fructose-1,6-bisphosphate → H+ + Phosphate + D-fructose-6-phosphate | cytosol | 3.1.3.11 | - | -